AGORA2 Streptococcus salivarius PS4: Glyoxylate and dicarboxylate metabolism
Organism: Streptococcus salivarius PS4
4 reactions and 6 genes.

1. 3-Ethylmalate glyoxylate-lyase (CoA-butanoylating)
   3-Ethylmalate + CoA + H+ <=> Butanoyl-CoA + glyoxylate + H2O  (cytosol)
   Genes: WP_002889481.1 or WP_002888415.1

2. Glycoaldehyde:CO2 ligase, EC 4.1.1.40
   CO2 + glycolaldehyde => H+ + 3-hydroxypyruvate  (cytosol)
   Genes: PS4_RS03355

3. Glycerate Kinase, EC 2.7.1.165, 2.7.1.31
   ATP + D-glycerate => D-Glycerate 2-phosphate + ADP + H+  (cytosol)
   Genes: PS4_RS01950

4. Phosphoglycolate Phosphatase, EC 3.1.3.18
   2-phosphonatoglycolate(3-) + H2O => glycolate + phosphate  (cytosol)
   Genes: WP_002888414.1 or PS4_RS04475

Genes: WP_002889481.1, WP_002888415.1, PS4_RS03355, PS4_RS01950, WP_002888414.1, PS4_RS04475